EMBL GEMs Bacteroides propionicifaciens DSM 19291 JCM 14649: Glycolysis / Gluconeogenesis
Organism: Bacteroides propionicifaciens DSM 19291 JCM 14649
19 reactions and 22 genes.
The model file names no subsystems; reactions are grouped by the subsystem or pathway that their identifiers have in BiGG, VMH, KEGG or MetaCyc, so a group may be only a fragment of its pathway.

reaction | equation | compartment | EC | gene rule | PMID
ENO: Enolase | D-Glycerate 2-phosphate <=> H2O + Phosphoenolpyruvate | cytosol | 4.2.1.11 | WP_018108769.1 | -
PYK: Pyruvate kinase | ADP + H+ + Phosphoenolpyruvate => ATP + Pyruvate | cytosol | 2.7.1.40 | WP_018108089.1 or WP_018108827.1 | -
GCCc: Glycine-cleavage complex | NAD+ + Dihydrolipolprotein => H+ + NADH + Lipoylprotein | cytosol | 1.8.1.4 | - | -
PGM: Phosphoglycerate mutase | D-Glycerate 2-phosphate <=> 3-Phospho-D-glycerate | cytosol | 5.4.2.12 | WP_018108554.1 or WP_018109158.1 or WP_018109699.1 or WP_018110029.1 | -
PGK: Phosphoglycerate kinase | 3-Phospho-D-glycerate + ATP <=> 3-Phospho-D-glyceroyl phosphate + ADP | cytosol | 2.7.2.3 | WP_018108203.1 | -
GAPD: Glyceraldehyde-3-phosphate dehydrogenase | Glyceraldehyde 3-phosphate + NAD+ + Phosphate <=> 3-Phospho-D-glyceroyl phosphate + H+ + NADH | cytosol | 1.2.1.59 | WP_018109490.1 | -
FBA: Fructose-bisphosphate aldolase | D-Fructose 1,6-bisphosphate <=> Dihydroxyacetone phosphate + Glyceraldehyde 3-phosphate | cytosol | 4.1.2.13 | WP_018108930.1 | -
TPI: Triose-phosphate isomerase | Dihydroxyacetone phosphate <=> Glyceraldehyde 3-phosphate | cytosol | 5.3.1.1 | WP_018108203.1 or WP_018108348.1 | -
FBP: Fructose-bisphosphatase | D-Fructose 1,6-bisphosphate + H2O => D-Fructose 6-phosphate + Phosphate | cytosol | 3.1.3.11 | WP_018108944.1 | -
PFK: Phosphofructokinase | ATP + D-Fructose 6-phosphate => ADP + D-Fructose 1,6-bisphosphate + H+ | cytosol | 2.7.1.11 | WP_018108298.1 | -
PFK_ppi: Phosphofructokinase (ppi-dependent | D-Fructose 6-phosphate + Diphosphate => D-Fructose 1,6-bisphosphate + H+ + Phosphate | cytosol | 2.7.1.90 | WP_018109477.1 | -
PGI: Glucose-6-phosphate isomerase | D-Glucose 6-phosphate <=> D-Fructose 6-phosphate | cytosol | 5.3.1.9 | WP_018108412.1 | -
G6PP: Glucose-6-phosphate phosphatase | D-Glucose 6-phosphate + H2O => D-Glucose + Phosphate | cytosol | 3.1.3.9 | WP_025069316.1 | -
HEX1: Hexokinase (D-glucose:ATP) | ATP + D-Glucose => ADP + D-Glucose 6-phosphate + H+ | cytosol | 2.7.1.2 | WP_018109449.1 or WP_018110082.1 | -
GLBRAN2: 1,4-alpha-glucan branching enzyme (glycogen -> bglycogen) | Glycogen => Branching glycogen | cytosol | 2.4.1.18 | WP_018108238.1 | -
GLDBRAN2: Glycogen debranching enzyme (bglycogen -> glycogen) | Branching glycogen => Glycogen | cytosol | 2.4.1.18 | - | -
GLCP: Glycogen phosphorylase | Glycogen + Phosphate => D-Glucose 1-phosphate | cytosol | - | WP_018109530.1 or WP_025069582.1 | -
GLGC: Glucose-1-phosphate adenylyltransferase | ATP + D-Glucose 1-phosphate + H+ => ADPglucose + Diphosphate | cytosol | 2.7.7.27 | - | -
GLCS1: Glycogen synthase (ADPGlc) | ADPglucose => ADP + Glycogen + H+ | cytosol | 2.4.1.21 | WP_018108408.1 | -